EMBL GEMs Gemmiger formicilis ATCC 27749: Reactions with no subsystem
Organism: Gemmiger formicilis ATCC 27749
14 reactions and 9 genes.

reaction | equation | compartment | EC | gene rule | PMID
ALCD4y: Alcohol dehydrogenase (butanol) NADP depnedent | NADP+ + Butanol => Butanal + H+ + NADPH | cytosol | 1.1.1, 1.1.1.-, 1.1.1.1 | WP_078785020.1 | -
ECOAH5_2: 3 hydroxyacyl CoA dehydratase  3 hydroxydodecanoyl CoA | (S)-3-Hydroxydodecanoyl-CoA <=> H2O + Trans Dodec 2 enoyl CoA | cytosol | - | - | -
HACD1_2: 3 hydroxyacyl CoA dehydrogenase  acetoacetyl CoA | Acetoacetyl-CoA + H+ + NADH <=> NAD+ + S 3 Hydroxybutyryl CoA | cytosol | - | WP_078783190.1 | -
ECOAH1_2: 3 hydroxyacyl CoA dehydratase  3 hydroxybutanoyl CoA | S 3 Hydroxybutyryl CoA <=> Crotonoyl-CoA + H2O | cytosol | - | - | -
KARA1i: Acetohydroxy acid isomeroreductase | (S)-2-Acetolactate + H+ + NADPH => (R)-2,3-Dihydroxy-3-methylbutanoate + NADP+ | cytosol | 1.1.1.86 | WP_078783272.1 | -
KAT7: 3-ketoacyl-CoA thiolase | 3-Oxohexadecanoyl-CoA + CoA => Acetyl-CoA + Tetradecanoyl-CoA (n-C14:0CoA) | cytosol | 2.3.1.9 | - | -
POR_2: Pyruvate synthase | CoA + Pyruvate + Ferredoxin (oxidized form 4:2) <=> Acetyl-CoA + CO2 + H+ + Ferredoxin (reduced form 4:2) | cytosol | - | WP_078785095.1 | -
FRNDPR2r_1: Ferredoxin : nadp reductase | H+ + NADH + 2 NADP+ + Ferredoxin (reduced form 4:2) => NAD+ + 2 NADPH + Ferredoxin (oxidized form 4:2) | cytosol | - | WP_078784811.1 | -
NOX: NADH oxidase | H+ + NADH + O2 => Hydrogen peroxide + NAD+ | cytosol | 1.6.3.3 | WP_078785132.1 and WP_078785133.1 | -
OP4ENH3 | H2O + 2-Oxopent-4-enoate => 4-Hydroxy-2-oxopentanoate | cytosol | 4.2.1.80 | - | -
PGM_1: Phosphoglycerate mutase | 3-Phospho-D-glycerate <=> D-Glycerate 2-phosphate | cytosol | 5.4.2.12 | gpmI | -
CYSTAi: Cysteine transaminase irreversible | L-Glutamate + Mercaptopyruvate => 2-Oxoglutarate + L-Cysteine | cytosol | 2.6.1.3 | - | -
DAPNH4T: LL-diaminopimelate aminotransferase | LL-2,6-Diaminoheptanedioate + 2-Oxoglutarate => L-Glutamate + H+ + H2O + 2,3,4,5-Tetrahydrodipicolinate | cytosol | 2.6.1.83 | ACDE48_RS09010 | -
Growth: Biomass reaction | 0.000215957 10-Formyltetrahydrofolate + 0.497466 L-Alanine + 0.000215957 S-Adenosyl-L-methionine + 0.286451 L-Arginine + 0.233442 L-Asparagine + 0.233442 L-Aspartate + 52.4155 ATP + 0.00504062 Calcium + 0.00504062 Chloride + 0.000557809 CoA + 9.68419e-05 Co2+ + 0.129292 CTP + 0.000686609 Cu2+ + 0.0886878 L-Cysteine + 0.0253397 DATP + 0.0261638 DCTP + 0.0261638 DGTP + 0.0253397 DTTP + 0.000215957 FAD + 0.00650293 Fe2+ + 0.00756142 Fe3+ + 0.254849 L-Glutamine + 0.254849 L-Glutamate + 0.59329 Glycine + 0.208303 GTP + 47.0666 H2O + 0.0917461 L-Histidine + 0.281354 L-Isoleucine + 0.189029 Potassium + 0.436303 L-Leucine + 0.332324 L-Lysine + 0.148832 L-Methionine + 0.00840103 Magnesium + 0.000215957 5,10-Methylenetetrahydrofolate + 0.000669178 Mn2+ + 9.68419e-05 Menaquinol 8 + 0.00177318 NAD+ + 0.000432883 NADP+ + 0.179414 L-Phenylalanine + 0.214074 L-Proline + 0.000215957 Pyridoxal 5'-phosphate + 0.000215957 Riboflavin + 0.208977 L-Serine + 0.004201 Sulfate + 0.000215957 5,6,7,8-Tetrahydrofolate + 0.000215957 Thiamine diphosphate + 0.245675 L-Threonine + 0.0550478 L-Tryptophan + 0.133541 L-Tyrosine + 0.0968419 Undecaprenyl-diphospho-N-acetylmuramoyl-(N-acetylglucosamine)-L-ala-D-glu-meso-2,6-diaminopimeloyl-D-ala-D-ala + 0.139553 UTP + 0.409798 L-Valine + 0.000330231 Zinc => 52.2462 ADP + 52.2462 H+ + 52.242 Phosphate + 0.749462 Diphosphate | cytosol | - | - | -

Genes: WP_078785020.1, ACDE48_RS09010, WP_078784811.1, WP_078783190.1, WP_078783272.1, WP_078785132.1, WP_078785133.1, gpmI, WP_078785095.1